One subsystem of SRR9206245.asm1 (Gibbons-Lab/2021_microbiome_course_data), a genome-scale metabolic model of an organism or community that the file does not name: 95 reactions and 3 genes.
The model file names no subsystems; reactions are grouped by the subsystem or pathway that their identifiers have in BiGG, VMH, KEGG or MetaCyc, so a group may be only a fragment of its pathway.

- (R)-3-Hydroxyoctanoyl-[acyl-carrier protein] + CoA <-> Acyl carrier protein + (R)-Hydroxyoctanoyl-CoA in the cytosol. 3 Hydroxyacyl ACPCoA Transacylase, no gene assigned.
- (R)-Hydroxyoctanoyl-CoA <-> H2O + Trans-Oct-2-enoyl-CoA in the cytosol. 3 hydroxyacyl Coa dehydratase   3R  3 hydroxyoctanoyl CoA, encoded by k141_22_64.
- (R)-Hydroxyoctanoyl-CoA + H2O -> 3 hydroxyoctanoic acid + CoA + H+ in the cytosol. R hydroxy acyl CoA thioesterase  C80, no gene assigned.
- 3 hydroxyoctanoic acid + ATP + CoA -> (R)-Hydroxyoctanoyl-CoA + AMP + Diphosphate in the cytosol. R 3 Hydroxyacid Acyl CoA Synthetase  C80, encoded by k141_3_366.
- 3-Oxooctanoyl-CoA + H+ + NADPH <-> (R)-Hydroxyoctanoyl-CoA + NADP+ in the cytosol. 3R  3 Hydroxyacyl CoANADP oxidoreductase (EC 1.1.1.36), encoded by k141_33_181.
- ATP + (R)-3-Hydroxybutanoate + CoA -> (R)-3-Hydroxybutyryl-CoA + AMP + Diphosphate in the cytosol. R 3 Hydroxyacid Acyl CoA Synthetase  C40, encoded by k141_3_366.
- 3-Oxodecanoyl-CoA + H+ + NADPH <-> (R)-Hydroxydecanoyl-CoA + NADP+ in the cytosol. 3R  3 Hydroxyacyl CoANADP oxidoreductase (EC 1.1.1.36), encoded by k141_33_181.
- (R)-Hydroxydecanoyl-CoA <-> Trans-Dec-2-enoyl-CoA + H2O in the cytosol. 3 hydroxyacyl Coa dehydratase   3R  3 hydroxydecanoyl CoA, encoded by k141_22_64.
- (R)-Hydroxydecanoyl-CoA + H2O -> 3 hydroxydecanoic acid + CoA + H+ in the cytosol. R hydroxy acyl CoA thioesterase  C100, no gene assigned.
- 3 hydroxydecanoic acid + ATP + CoA -> (R)-Hydroxydecanoyl-CoA + AMP + Diphosphate in the cytosol. R 3 Hydroxyacid Acyl CoA Synthetase  C100, encoded by k141_3_366.
- 3 oxo 4Z decenoyl CoA + H+ + NADPH <-> 3 Hydroxy 4Z decenoyl CoA + NADP+ in the cytosol. 3R  3 Hydroxyacyl CoANADP oxidoreductase, encoded by k141_33_181.
- 3 Hydroxy 4Z decenoyl CoA <-> 2 trans 4 cis decadienoyl CoA + H2O in the cytosol. 3 hydroxyacyl Coa dehydratase   R  3 hydroxy  4Z  decenyl CoA, encoded by k141_22_64.
- 3 Hydroxy 4Z decenoyl CoA + H2O -> 3 Hydroxy 4Z decenic acid + CoA + H+ in the cytosol. R hydroxy phenyl acyl CoA thioesterase  C101, no gene assigned.
- 3 Hydroxy 4Z decenic acid + ATP + CoA -> 3 Hydroxy 4Z decenoyl CoA + AMP + Diphosphate in the cytosol. R 3 Hydroxyacid Acyl CoA Synthetase  C101, encoded by k141_3_366.
- 3-Oxododecanoyl-CoA + H+ + NADPH <-> (R)-3-Hydroxydodecanoyl-CoA + NADP+ in the cytosol. R  Hydroxyacyl CoANADP oxidoreductase, encoded by k141_33_181.
- (R)-3-Hydroxydodecanoyl-CoA <-> Trans-Dodec-2-enoyl-CoA + H2O in the cytosol. 3 hydroxyacyl Coa dehydratase   3R  3 hydroxydodecanoyl CoA, encoded by k141_22_64.
- (R)-3-Hydroxydodecanoyl-CoA + H2O -> 3 Hydroxydodecanoic acid + CoA + H+ in the cytosol. R hydroxy acyl CoA thioesterase  C120, no gene assigned.
- 3 Hydroxydodecanoic acid + ATP + CoA -> (R)-3-Hydroxydodecanoyl-CoA + AMP + Diphosphate in the cytosol. R 3 Hydroxyacid Acyl CoA Synthetase  C120, encoded by k141_3_366.
- 3 oxo 5Z dodedecenyl CoA + H+ + NADPH <-> (R)-Hydroxydodecanoyl-5-en-CoA + NADP+ in the cytosol. R  Hydroxyacyl CoANADP oxidoreductase, encoded by k141_33_181.
- (R)-Hydroxydodecanoyl-5-en-CoA <-> Trans cis dodedeca 2 5 dienoyl CoA + H2O in the cytosol. 3 hydroxyacyl Coa dehydratase   3R  3 hydroxy  5Z  dodedecenyl CoA, encoded by k141_22_64.
- (R)-Hydroxydodecanoyl-5-en-CoA + H2O -> 3 Hydroxydodecanoic 5 en acid + CoA + H+ in the cytosol. R hydroxy acyl CoA thioesterase  C121, no gene assigned.
- 3 Hydroxydodecanoic 5 en acid + ATP + CoA -> (R)-Hydroxydodecanoyl-5-en-CoA + AMP + Diphosphate in the cytosol. R 3 Hydroxyacid Acyl CoA Synthetase  C121, encoded by k141_3_366.
- 3 oxo 6Z dodedecenyl CoA + H+ + NADPH <-> 3 hydroxy 6Z dodedecenyl CoA + NADP+ in the cytosol. R  Hydroxyacyl CoANADP oxidoreductase, encoded by k141_33_181.
- 3 hydroxy 6Z dodedecenyl CoA <-> Trans cis dodedec 2 6 dienoyl CoA + H2O in the cytosol. 3 hydroxyacyl Coa dehydratase   R  3 hydroxy  6Z  dodedecenyl CoA, encoded by k141_22_64.
- 3 hydroxy 6Z dodedecenyl CoA + H2O -> 3 Hydroxydodecanoic 6 en acid + CoA + H+ in the cytosol. R hydroxy acyl CoA thioesterase  C121d6, no gene assigned.
- 3 Hydroxydodecanoic 6 en acid + ATP + CoA -> 3 hydroxy 6Z dodedecenyl CoA + AMP + Diphosphate in the cytosol. R 3 Hydroxyacid Acyl CoA Synthetase  C121d6, encoded by k141_3_366.
- 3-Oxotetradecanoyl-CoA + H+ + NADPH <-> (R)-3-hydroxytetradecanoyl-coa + NADP+ in the cytosol. 3R  3 Hydroxyacyl CoANADP oxidoreductase (EC 1.1.1.36), encoded by k141_33_181.
- (R)-3-hydroxytetradecanoyl-coa <-> H2O + Trans-Tetradec-2-enoyl-CoA in the cytosol. 3 hydroxyacyl Coa dehydratase   3R  3 hydroxytetradecanoyl CoA, encoded by k141_22_64.
- (R)-3-hydroxytetradecanoyl-coa + H2O -> 3 Hydroxytetradecanoic acid + CoA + H+ in the cytosol. R hydroxy acyl CoA thioesterase  C140, no gene assigned.
- 3 Hydroxytetradecanoic acid + ATP + CoA -> (R)-3-hydroxytetradecanoyl-coa + AMP + Diphosphate in the cytosol. R 3 Hydroxyacid Acyl CoA Synthetase  C140, encoded by k141_3_366.
- 3 oxo 5Z tetradecenyl CoA + H+ + NADPH <-> 3 hydroxy 5Z tetradecenyl CoA + NADP+ in the cytosol. R  Hydroxyacyl CoANADP oxidoreductase, encoded by k141_33_181.
- 3 hydroxy 5Z tetradecenyl CoA <-> H2O + Trans cis tetradeca 2 5 dienoyl CoA in the cytosol. 3 hydroxyacyl Coa dehydratase   3R  3 hydroxy  5Z  tetradecenyl CoA, encoded by k141_22_64.
- 3 hydroxy 5Z tetradecenyl CoA + H2O -> 3 hydroxy 5Z tetradecenic acid + CoA + H+ in the cytosol. R hydroxy acyl CoA thioesterase  C141, no gene assigned.
- 3 hydroxy 5Z tetradecenic acid + ATP + CoA -> 3 hydroxy 5Z tetradecenyl CoA + AMP + Diphosphate in the cytosol. R 3 Hydroxyacid Acyl CoA Synthetase  C141, encoded by k141_3_366.
- 3 oxo 7Z tetradecenyl CoA + H+ + NADPH <-> (R)-3-hydroxy-cis-myristol-7-eoyl-CoA + NADP+ in the cytosol. R  Hydroxyacyl CoANADP oxidoreductase, encoded by k141_33_181.
- (R)-3-hydroxy-cis-myristol-7-eoyl-CoA <-> H2O + Trans cis tetradeca 2 7 dienoyl CoA in the cytosol. 3 hydroxyacyl Coa dehydratase   3R  3 hydroxy  7Z  tetradecenyl CoA, encoded by k141_22_64.
- (R)-3-hydroxy-cis-myristol-7-eoyl-CoA + H2O -> 3 hydroxy cis myristol 7 en + CoA + H+ in the cytosol. R hydroxy acyl CoA thioesterase  C141, no gene assigned.
- 3 hydroxy cis myristol 7 en + ATP + CoA -> (R)-3-hydroxy-cis-myristol-7-eoyl-CoA + AMP + Diphosphate in the cytosol. R 3 Hydroxyacid Acyl CoA Synthetase  C141, encoded by k141_3_366.
- 3 oxo 5Z 8Z tetradec dienyl CoA + H+ + NADPH <-> 3 hydroxy 5Z 8Z tetradecedienyl CoA + NADP+ in the cytosol. R  Hydroxyacyl CoANADP oxidoreductase, encoded by k141_33_181.
- 3 hydroxy 5Z 8Z tetradecedienyl CoA <-> H2O + Trans cis cis tetradec 2 5 8 trienoyl CoA in the cytosol. 3 hydroxyacyl Coa dehydratase   3R  3 hydroxy 5Z 8Z  tetradecedienyl CoA, encoded by k141_22_64.
- 3 hydroxy 5Z 8Z tetradecedienyl CoA + H2O -> 3 hydroxy 5Z 8Z tetradecedienic acid + CoA + H+ in the cytosol. R hydroxy acyl CoA thioesterase  C142, no gene assigned.
- 3 hydroxy 5Z 8Z tetradecedienic acid + ATP + CoA -> 3 hydroxy 5Z 8Z tetradecedienyl CoA + AMP + Diphosphate in the cytosol. R 3 Hydroxyacid Acyl CoA Synthetase  C142, encoded by k141_3_366.
- 3-Oxohexanoyl-CoA + H+ + NADPH <-> (R)-Hydroxyhexanoyl-CoA + NADP+ in the cytosol. 3R  3 Hydroxyacyl CoANADP oxidoreductase (EC 1.1.1.36), encoded by k141_33_181.
- (R)-Hydroxyhexanoyl-CoA <-> H2O + Trans-Hex-2-enoyl-CoA in the cytosol. 3 hydroxyacyl Coa dehydratase   3R  3 hydroxyhexanoyl CoA, encoded by k141_22_64.
- (R)-Hydroxyhexanoyl-CoA + H2O -> 3 hydroxyhexanoic acid + CoA + H+ in the cytosol. R hydroxy acyl CoA thioesterase  C60, no gene assigned.
- 3 hydroxyhexanoic acid + ATP + CoA -> (R)-Hydroxyhexanoyl-CoA + AMP + Diphosphate in the cytosol. R 3 Hydroxyacid Acyl CoA Synthetase  C60, encoded by k141_3_366.
- 3 oxoheptanoyl CoA + H+ + NADPH <-> 3 Hydroxyheptanoyl CoA + NADP+ in the cytosol. 3R  3 Hydroxyacyl CoANADP oxidoreductase, encoded by k141_33_181.
- 3 Hydroxyheptanoyl CoA <-> H2O + Hep 2 enoyl CoA in the cytosol. 3 hydroxyacyl Coa dehydratase   3R  3 hydroxyheptanoyl CoA, encoded by k141_22_64.
- 3 Hydroxyheptanoyl CoA + H2O -> 3 hydroxyheptanoic acid + CoA + H+ in the cytosol. R hydroxy acyl CoA thioesterase  C70, no gene assigned.
- 3 hydroxyheptanoic acid + ATP + CoA -> 3 Hydroxyheptanoyl CoA + AMP + Diphosphate in the cytosol. R 3 Hydroxyacid Acyl CoA Synthetase  C70, encoded by k141_3_366.
- 3 Oxononanoyl CoA + H+ + NADPH <-> 3 Hydroxynonanoyl CoA + NADP+ in the cytosol. 3R  3 Hydroxyacyl CoANADP oxidoreductase, encoded by k141_33_181.
- 3 Hydroxynonanoyl CoA <-> H2O + Nona 2 enoyl CoA in the cytosol. 3 hydroxyacyl Coa dehydratase   3R  3 hydroxynonanoyl CoA, encoded by k141_22_64.
- 3 Hydroxynonanoyl CoA + H2O -> 3 hydroxynonanoic acid + CoA + H+ in the cytosol. R hydroxy acyl CoA thioesterase  C90, no gene assigned.
- 3 hydroxynonanoic acid + ATP + CoA -> 3 Hydroxynonanoyl CoA + AMP + Diphosphate in the cytosol. R 3 Hydroxyacid Acyl CoA Synthetase  C90, encoded by k141_3_366.
- 3 Oxophenyldecanoyl CoA + H+ + NADPH <-> 3 Hydroxyphenyldecanoyl CoA + NADP+ in the cytosol. R  Hydroxyacyl CoANADP oxidoreductase, encoded by k141_33_181.
- 3 Hydroxyphenyldecanoyl CoA <-> H2O + Phenyl deca 2 enoyl CoA in the cytosol. 3 hydroxyacyl Coa dehydratase   3R  3 hydroxyphenyldecanoyl CoA, encoded by k141_22_64.
- 3 Hydroxyphenyldecanoyl CoA + H2O -> 3 Hydroxy 10 phenyldecanoic acid + CoA + H+ in the cytosol. R hydroxy phenyl acyl CoA thioesterase  Phenyl C100, no gene assigned.
- 3 Hydroxy 10 phenyldecanoic acid + ATP + CoA -> 3 Hydroxyphenyldecanoyl CoA + AMP + Diphosphate in the cytosol. R 3 Hydroxyacid Acyl CoA Synthetase  Phenyl C100, encoded by k141_3_366.
- 3 Oxophenylbutanoyl CoA + H+ + NADPH <-> 3 Hydroxyphenylbutanoyl CoA + NADP+ in the cytosol. R  Hydroxyacyl CoANADP oxidoreductase, encoded by k141_33_181.
- 3 Hydroxyphenylbutanoyl CoA <-> H2O + 4 Phenyl but 2 enoyl CoA in the cytosol. 3 hydroxyacyl Coa dehydratase   3R  3 hydroxyphenylbutanoyl CoA, encoded by k141_22_64.
- 3 Hydroxyphenylbutanoyl CoA + H2O -> 3 Hydroxyphenylbutanoic acid + CoA + H+ in the cytosol. R hydroxy phenyl acyl CoA thioesterase  Phenyl C40, no gene assigned.
- 3 Hydroxyphenylbutanoic acid + ATP + CoA -> 3 Hydroxyphenylbutanoyl CoA + AMP + Diphosphate in the cytosol. R 3 Hydroxyacid Acyl CoA Synthetase  Phenyl C40, encoded by k141_3_366.
- 3 Oxophenylpentanoyl CoA + H+ + NADPH <-> 3 Hydroxyphenylpentanoyl CoA + NADP+ in the cytosol. R  Hydroxyacyl CoANADP oxidoreductase, encoded by k141_33_181.
- 3 Hydroxyphenylpentanoyl CoA <-> H2O + Phenyl pent 2 enoyl CoA in the cytosol. 3 hydroxyacyl Coa dehydratase   3R  3 hydroxyphenylpentanoyl CoA, encoded by k141_22_64.
- 3 Hydroxyphenylpentanoyl CoA + H2O -> 3 Hydroxy 5 phenylpentanoic acic + CoA + H+ in the cytosol. R hydroxy phenyl acyl CoA thioesterase  Phenyl C50, no gene assigned.
- 3 Hydroxy 5 phenylpentanoic acic + ATP + CoA -> 3 Hydroxyphenylpentanoyl CoA + AMP + Diphosphate in the cytosol. R 3 Hydroxyacid Acyl CoA Synthetase  Phenyl C50, encoded by k141_3_366.
- 3 Oxophenylhexanoyl CoA + H+ + NADPH <-> 3 Hydroxyphenylhexanoyl CoA + NADP+ in the cytosol. R  Hydroxyacyl CoANADP oxidoreductase, encoded by k141_33_181.
- 3 Hydroxyphenylhexanoyl CoA <-> H2O + Phenyl hexa 2 enoyl CoA in the cytosol. 3 hydroxyacyl Coa dehydratase   3R  3 hydroxyphenylhexanoyl CoA, encoded by k141_22_64.
- 3 Hydroxyphenylhexanoyl CoA + H2O -> 3 Hydroxy 6 phenylhexanoic acid + CoA + H+ in the cytosol. R hydroxy phenyl acyl CoA thioesterase  Phenyl C60, no gene assigned.
- 3 Hydroxy 6 phenylhexanoic acid + ATP + CoA -> 3 Hydroxyphenylhexanoyl CoA + AMP + Diphosphate in the cytosol. R 3 Hydroxyacid Acyl CoA Synthetase  Phenyl C60, encoded by k141_3_366.
- 3 Oxophenylheptanoyl CoA + H+ + NADPH <-> 3 Hydroxyphenylheptanoyl CoA + NADP+ in the cytosol. R  Hydroxyacyl CoANADP oxidoreductase, encoded by k141_33_181.
- 3 Hydroxyphenylheptanoyl CoA <-> H2O + Phenyl hepta 2 enoyl CoA in the cytosol. 3 hydroxyacyl Coa dehydratase   3R  3 hydroxyphenylheptanoyl CoA, encoded by k141_22_64.
- 3 Hydroxyphenylheptanoyl CoA + H2O -> 3 Hydroxy 7 phenylheptanoic acid + CoA + H+ in the cytosol. R hydroxy phenyl acyl CoA thioesterase  Phenyl C70, no gene assigned.
- 3 Hydroxy 7 phenylheptanoic acid + ATP + CoA -> 3 Hydroxyphenylheptanoyl CoA + AMP + Diphosphate in the cytosol. R 3 Hydroxyacid Acyl CoA Synthetase  Phenyl C70, encoded by k141_3_366.
- 3 Oxophenyloctanoyl CoA + H+ + NADPH <-> 3 Hydroxyphenyloctanoyl CoA + NADP+ in the cytosol. R  Hydroxyacyl CoANADP oxidoreductase, encoded by k141_33_181.
- 3 Hydroxyphenyloctanoyl CoA <-> H2O + Phenyl octa 2 enoyl CoA in the cytosol. 3 hydroxyacyl Coa dehydratase   3R  3 hydroxyphenyloctanoyl CoA, encoded by k141_22_64.
- 3 Hydroxyphenyloctanoyl CoA + H2O -> 3 Hydroxy 8 phenyloctanoic acid + CoA + H+ in the cytosol. R hydroxy phenyl acyl CoA thioesterase  Phenyl C80, no gene assigned.
- 3 Hydroxy 8 phenyloctanoic acid + ATP + CoA -> 3 Hydroxyphenyloctanoyl CoA + AMP + Diphosphate in the cytosol. R 3 Hydroxyacid Acyl CoA Synthetase  Phenyl C80, encoded by k141_3_366.
- 3 Oxophenylnonanoyl CoA + H+ + NADPH <-> 3 Hydroxyphenylnonanoyl CoA + NADP+ in the cytosol. R  Hydroxyacyl CoANADP oxidoreductase, encoded by k141_33_181.
- 3 Hydroxyphenylnonanoyl CoA <-> H2O + Phenyl nona 2 enoyl CoA in the cytosol. 3 hydroxyacyl Coa dehydratase   3R  3 hydroxyphenylnonanoyl CoA, encoded by k141_22_64.
- 3 Hydroxyphenylnonanoyl CoA + H2O -> 3 Hydroxy 9 phenylnonanoic acid + CoA + H+ in the cytosol. R hydroxy phenyl acyl CoA thioesterase  Phenyl C90, no gene assigned.
- 3 Hydroxy 9 phenylnonanoic acid + ATP + CoA -> 3 Hydroxyphenylnonanoyl CoA + AMP + Diphosphate in the cytosol. R 3 Hydroxyacid Acyl CoA Synthetase  Phenyl C90, encoded by k141_3_366.
- 3 Oxo 6 acetylthiohexanoyl CoA + H+ + NADPH <-> 3 Hydroxy 6 acetylthiohexanoyl CoA + NADP+ in the cytosol. R  Hydroxyacyl CoANADP oxidoreductase, encoded by k141_33_181.
- 3 Hydroxy 6 acetylthiohexanoyl CoA <-> 6 acetylthiohex 2 enoyl CoA + H2O in the cytosol. 3 hydroxyacyl Coa dehydratase   3R  3 hydroxy 6 acetylthiohexanoyl CoA, encoded by k141_22_64.
- 3 Hydroxy 6 acetylthiohexanoyl CoA + H2O -> 3 Hydroxy 6acetylthiohexanoic acid + CoA + H+ in the cytosol. R hydroxy acetylthio acyl CoA thioesterase  Acetylthio C60, no gene assigned.
- 3 Hydroxy 6acetylthiohexanoic acid + ATP + CoA -> 3 Hydroxy 6 acetylthiohexanoyl CoA + AMP + Diphosphate in the cytosol. R 3 Hydroxyacid Acyl CoA Synthetase  Acetylthio C60, encoded by k141_3_366.
- 3 Hydroxyhexadecanoic acid + ATP + CoA -> 3 Hydroxyhexadecanoyl CoA + AMP + Diphosphate in the cytosol. R 3 Hydroxyacid Acyl CoA Synthetase  C160, encoded by k141_3_366.
- 3 Hydroxyhexadecanoyl CoA <-> H2O + Trans-Hexadec-2-enoyl-CoA in the cytosol. 3 hydroxyacyl Coa dehydratase   3R  3 hydroxyhexadecanoyl CoA, encoded by k141_22_64.
- 3 Hydroxyhexadecanoyl CoA + H2O -> 3 Hydroxyhexadecanoic acid + CoA + H+ in the cytosol. R hydroxy acyl CoA thioesterase  C160, no gene assigned.
- 3 Hydroxypentanoic acid + ATP + CoA -> 3 Hydroxpypentoyl CoA + AMP + Diphosphate in the cytosol. R 3 Hydroxyacid Acyl CoA Synthetase  C50, encoded by k141_3_366.
- 3 Hydroxpypentoyl CoA <-> H2O + Pent-2-enoyl-CoA in the cytosol. 3 hydroxyacyl Coa dehydratase   3R  3 hydroxypentanoyl CoA, encoded by k141_22_64.
- 3 Hydroxpypentoyl CoA + H2O -> 3 Hydroxypentanoic acid + CoA + H+ in the cytosol. R hydroxy acyl CoA thioesterase  C50, no gene assigned.
- 3 Hydroxy 4 acetylthiobutanoic acid + ATP + CoA -> 3 Hydroxy 4 acetylthiobutanyl CoA + AMP + Diphosphate in the cytosol. R 3 Hydroxyacid Acyl CoA Synthetase  Acetylthio C40, encoded by k141_3_366.
- 3 Hydroxy 4 acetylthiobutanyl CoA <-> 4 acetylthiobut 2 enoyl CoA + H2O in the cytosol. 3 hydroxyacyl Coa dehydratase   3R  3 hydroxy 4 acetylthiobutanoyl CoA, encoded by k141_22_64.
- 3 Hydroxy 4 acetylthiobutanyl CoA + H2O -> 3 Hydroxy 4 acetylthiobutanoic acid + CoA + H+ in the cytosol. R hydroxy acetylthio acyl CoA thioesterase  Acetylthio C40, no gene assigned.

Genes: k141_3_366, k141_22_64, k141_33_181

Subsystem: PHAs Metabolism